AGORA 1.03 Bacteroides sp. 4_3_47FAA: Vitamin B6 metabolism
Organism: Bacteroides sp. 4_3_47FAA
14 reactions and 8 genes.

- D-Erythrose 4-phosphate + Water + Nicotinamide adenine dinucleotide <-> 4-Phospho-D-erythronate + 2 proton + Nicotinamide adenine dinucleotide - reduced in the cytosol. Erythrose 4-phosphate dehydrogenase (EC 1.2.1.72), encoded by 457394.3.peg.2761.
- 4-Phospho-D-erythronate + Nicotinamide adenine dinucleotide <-> proton + Nicotinamide adenine dinucleotide - reduced + 2-Oxo-3-hydroxy-4-phosphobutanoate in the cytosol. Erythronate 4-phosphate (4per) dehydrogenase (EC 1.1.1.290), encoded by 457394.3.peg.139.
- L-glutamate(1-) + 2-Oxo-3-hydroxy-4-phosphobutanoate <-> 2-Oxoglutarate + O-Phospho-4-hydroxy-L-threonine in the cytosol. O-Phospho-4-hydroxy-L-threonine:2-oxoglutarate aminotransferase (EC 2.6.1.52), encoded by 457394.3.peg.1370.
- Water + O-Phospho-4-hydroxy-L-threonine -> 4-Hydroxy-L-threonine + hydrogenphosphate in the cytosol. 4-Hydroxy-L-threonine synthase (EC 4.2.3, 4.2.3.1), encoded by 457394.3.peg.2391.
- 1-deoxy-D-xylulose 5-phosphate + Nicotinamide adenine dinucleotide + O-Phospho-4-hydroxy-L-threonine -> carbon dioxide + 2 Water + proton + Nicotinamide adenine dinucleotide - reduced + Pyridoxine 5-phosphate + hydrogenphosphate in the cytosol. Pyridoxine 5-phosphate synthase, encoded by 457394.3.peg.1649.
- Nicotinamide adenine dinucleotide + Pyridoxine 5-phosphate -> proton + Nicotinamide adenine dinucleotide - reduced + Pyridoxal 5-phosphate in the cytosol. pyridoxine 5-phosphate oxidase (anaerboic, encoded by 457394.3.peg.4356.
- Nicotinamide adenine dinucleotide + O-Phospho-4-hydroxy-L-threonine <-> 2-Amino-3-oxo-4-phosphonooxybutyrate + proton + Nicotinamide adenine dinucleotide - reduced in the cytosol. NAD-dependent threonine 4-phosphate dehydrogenase, encoded by 457394.3.peg.2584.
- 2-Amino-3-oxo-4-phosphonooxybutyrate + proton -> 3-Amino-2-oxopropyl phosphate + carbon dioxide in the cytosol. 4-hydroxythreonine-4-phosphate dehydrogenase, no gene assigned.
- 3-Amino-2-oxopropyl phosphate + 1-deoxy-D-xylulose 5-phosphate -> 2 Water + proton + Pyridoxine 5-phosphate + hydrogenphosphate in the cytosol. pyridoxine 5-phosphate synthase, encoded by 457394.3.peg.1649.
- ATP + Pyridoxamine -> ADP + proton + Pyridoxamine 5-phosphate in the cytosol. Pyridoxamine Kinase (EC 2.7.1.35), encoded by 457394.3.peg.258.
- Water + O2 + Pyridoxamine 5-phosphate -> Hydrogen peroxide + Ammonium + Pyridoxal 5-phosphate in the cytosol. Pyridoxamine 5-Phosphate Oxidase, encoded by 457394.3.peg.4356.
- ATP + Pyridoxine -> ADP + proton + Pyridoxine 5-phosphate in the cytosol. Pyridoxine Kinase (EC 2.7.1.35), encoded by 457394.3.peg.258.
- O2 + Pyridoxine <-> Hydrogen peroxide + Pyridoxal in the cytosol. Pyridoxine:Oxygen Oxidoreductase (Deaminating), no gene assigned.
- ATP + Pyridoxal -> ADP + proton + Pyridoxal 5-phosphate in the cytosol. Pyridoxal Kinase (EC 2.7.1.35), encoded by 457394.3.peg.258.